Galactose metabolism in Hungatella hathewayi WAL 18680
Subsystem of EMBL GEMs Hungatella hathewayi WAL 18680, a genome-scale metabolic model of Hungatella hathewayi WAL 18680. It holds 4 reactions and 3 genes.
The model file names no subsystems; reactions are grouped by the subsystem or pathway that their identifiers have in BiGG, VMH, KEGG or MetaCyc, so a group may be only a fragment of its pathway.

1. 6-phospho-beta-galactosidase
   H2O + Lactose-6-phosphate → D-Glucose + D-Galactose 6-phosphate  (cytosol)
   Genes: WP_006781331.1

2. Galactose-6-phosphate isomerase
   D-Galactose 6-phosphate ⇌ D-Tagatose 6-phosphate  (cytosol)

3. Galactose 1 phosphate uridylyltransferase, EC 2.7.7.64
   Alpha-D-Galactose 1-phosphate + H+ + UTP ⇌ Diphosphate + UDPgalactose  (cytosol)
   Genes: WP_006781182.1

4. Raffinose galactohydrolase, EC 3.2.1.22
   H2O + Raffinose → D-Galactose + Sucrose  (cytosol)
   Genes: WP_006778134.1